Transport reactions in Homo sapiens (part 11 of 21)
Subsystem of blankName (saracardoso/Metabolic_Models), a genome-scale metabolic model of Homo sapiens. It holds 4034 reactions and 586 genes.

1713. MAR07483
   keratan sulfate II (core 4-linked) [extracellular] -> keratan sulfate II (core 4-linked) [lysosome]

1714. MAR07499
   chondroitin sulfate A (GalNAc4S-GlcA) proteoglycan [Golgi apparatus] -> chondroitin sulfate A (GalNAc4S-GlcA) proteoglycan [extracellular]
   Genes: SLC29A2

1715. MAR07500
   chondroitin sulfate A (GalNAc4S-GlcA) proteoglycan [extracellular] -> chondroitin sulfate A (GalNAc4S-GlcA) proteoglycan [lysosome]

1716. MAR07511
   chondroitin sulfate B - dermatan sulfate (IdoA2S-GalNAc4S) proteoglycan [Golgi apparatus] -> chondroitin sulfate B - dermatan sulfate (IdoA2S-GalNAc4S) proteoglycan [extracellular] Closed in the default model.

1717. MAR07512
   chondroitin sulfate B - dermatan sulfate (IdoA2S-GalNAc4S) proteoglycan [extracellular] -> chondroitin sulfate B - dermatan sulfate (IdoA2S-GalNAc4S) proteoglycan [lysosome]

1718. MAR07523
   chondroitin sulfate C (GalNAc6S-GlcA) proteoglycan [Golgi apparatus] -> chondroitin sulfate C (GalNAc6S-GlcA) proteoglycan [extracellular] Closed in the default model.

1719. MAR07524
   chondroitin sulfate C (GalNAc6S-GlcA) proteoglycan [extracellular] -> chondroitin sulfate C (GalNAc6S-GlcA) proteoglycan [lysosome]

1720. MAR07539
   chondroitin sulfate D (GlcNAc6S-GlcA2S) proteoglycan [Golgi apparatus] -> chondroitin sulfate D (GlcNAc6S-GlcA2S) proteoglycan [extracellular] Closed in the default model.

1721. MAR07540
   chondroitin sulfate D (GlcNAc6S-GlcA2S) proteoglycan [extracellular] -> chondroitin sulfate D (GlcNAc6S-GlcA2S) proteoglycan [lysosome]

1722. MAR07555
   chondroitin sulfate E (GalNAc4,6diS-GlcA) proteoglycan [Golgi apparatus] -> chondroitin sulfate E (GalNAc4,6diS-GlcA) proteoglycan [extracellular] Closed in the default model.

1723. MAR07556
   chondroitin sulfate E (GalNAc4,6diS-GlcA) proteoglycan [extracellular] -> chondroitin sulfate E (GalNAc4,6diS-GlcA) proteoglycan [lysosome]

1724. MAR07579
   PA6 [Golgi apparatus] -> PA6 [extracellular]

1725. MAR07581
   PA6 [extracellular] -> PA6 [lysosome]

1726. MAR07583
   n2m2nmasn [Golgi apparatus] <-> n2m2nmasn [extracellular]

1727. MAR07584
   n2m2nmasn [extracellular] -> n2m2nmasn [lysosome]

1728. MAR07608
   2-acetyl-1-alkyl-sn-glycero-3-phosphocholine [cytosol] <-> 2-acetyl-1-alkyl-sn-glycero-3-phosphocholine [extracellular]

1729. MAR07609
   1-organyl-2-lyso-sn-glycero-3-phosphocholine [cytosol] -> 1-organyl-2-lyso-sn-glycero-3-phosphocholine [extracellular] Closed in the default model.

1730. MAR07634
   3 5-hydroxy-L-tryptophan [cytosol] + 2 ATP [cytosol] + 2 H2O [cytosol] -> 3 5-hydroxy-L-tryptophan [extracellular] + 2 ADP [cytosol] + 2 H+ [cytosol] + 2 Pi [cytosol]
   Genes: SLC18A1 or SLC18A2

1731. MAR07635
   3 adrenaline [cytosol] + 2 ATP [cytosol] + 2 H2O [cytosol] -> 2 ADP [cytosol] + 3 adrenaline [extracellular] + 2 H+ [cytosol] + 2 Pi [cytosol]
   Genes: SLC18A1 or SLC18A2

1732. MAR07679
   1-methylnicotinamide [cytosol] + ATP [cytosol] + H2O [cytosol] -> 1-methylnicotinamide [extracellular] + ADP [cytosol] + H+ [cytosol] + Pi [cytosol] Closed in the default model.

1733. MAR09618
   1-methylnicotinamide [cytosol] <-> 1-methylnicotinamide [extracellular]
   Genes: SLC22A2 or SLC22A1

1734. MAR07680
   cys-gly [extracellular] + 2 H+ [extracellular] -> cys-gly [cytosol] + 2 H+ [cytosol]
   Genes: SLC15A1 or SLC15A2 Closed in the default model.

1735. MAR07690
   PNP [cytosol] -> PNP [extracellular] Closed in the default model.

1736. MAR07691
   ATP [cytosol] + cAMP [cytosol] + H2O [cytosol] -> ADP [cytosol] + cAMP [extracellular] + H+ [cytosol] + Pi [cytosol]
   Genes: ABCC5 or ABCC11 or ABCC4

1737. MAR07692
   ATP [cytosol] + cGMP [cytosol] + H2O [cytosol] -> ADP [cytosol] + cGMP [extracellular] + H+ [cytosol] + Pi [cytosol]
   Genes: ABCC5 or ABCC11 or ABCC4

1738. MAR07735
   heme [cytosol] -> heme [extracellular]
   Genes: SLC46A1
   Evidence: PMID 17129779 Closed in the default model.

1739. MAR07774
   NAD+ [cytosol] -> NAD+ [extracellular]

1740. MAR07781
   ADP [cytosol] -> ADP [extracellular]

1741. MAR07787
   CTP [cytosol] -> CTP [extracellular] Closed in the default model.

1742. MAR07798
   CO [cytosol] <-> CO [extracellular]

1743. MAR07896
   ethanolamine [cytosol] <-> ethanolamine [extracellular]

1744. MAR07898
   ITP [cytosol] <-> ITP [extracellular]

1745. MAR07900
   dITP [cytosol] <-> dITP [extracellular]

1746. MAR07903
   malonate [cytosol] -> malonate [extracellular] Closed in the default model.

1747. MAR07904
   Na+ [extracellular] + selenate [extracellular] -> Na+ [cytosol] + selenate [cytosol]
   Genes: SLC13A1 Closed in the default model.

1748. MAR07905
   ADP-ribose [cytosol] <-> ADP-ribose [extracellular]
   Genes: CD38

1749. MAR07906
   dihydroneopterin [cytosol] -> dihydroneopterin [extracellular] Closed in the default model.

1750. MAR07961
   6beta-hydroxytestosterone [cytosol] -> 6beta-hydroxytestosterone [extracellular] Closed in the default model.

1751. MAR07964
   ATP [cytosol] + estrone-glucuronide [cytosol] + H2O [cytosol] -> ADP [cytosol] + estrone-glucuronide [extracellular] + H+ [cytosol] + Pi [cytosol]
   Genes: ABCC3

1752. MAR07967
   androsterone-glucuronide [cytosol] + ATP [cytosol] + H2O [cytosol] -> ADP [cytosol] + androsterone-glucuronide [extracellular] + H+ [cytosol] + Pi [cytosol]
   Genes: ABCC1

1753. MAR07975
   5alpha-dihydrotestosterone-sulfate [cytosol] <-> 5alpha-dihydrotestosterone-sulfate [extracellular]

1754. MAR07979
   testosterone sulfate [cytosol] -> testosterone sulfate [extracellular] Closed in the default model.

1755. MAR07982
   ATP [cytosol] + etiocholan-3alpha-ol-17-one 3-glucuronide [cytosol] + H2O [cytosol] -> ADP [cytosol] + etiocholan-3alpha-ol-17-one 3-glucuronide [extracellular] + H+ [cytosol] + Pi [cytosol]
   Genes: ABCC1

1756. MAR07986
   16-glucuronide-estriol [cytosol] + ATP [cytosol] + H2O [cytosol] -> 16-glucuronide-estriol [extracellular] + ADP [cytosol] + H+ [cytosol] + Pi [cytosol]
   Genes: ABCC1

1757. MAR07990
   5alpha-dihydrotestosterone-glucuronide [cytosol] + ATP [cytosol] + H2O [cytosol] -> 5alpha-dihydrotestosterone-glucuronide [extracellular] + ADP [cytosol] + H+ [cytosol] + Pi [cytosol]
   Genes: ABCC1

1758. MAR07994
   vitamin D2 [cytosol] <-> vitamin D2 [extracellular]

1759. MAR07997
   25-hydroxyvitamin D2 [cytosol] <-> 25-hydroxyvitamin D2 [extracellular]

1760. MAR08010
   calcidiol [cytosol] <-> calcidiol [extracellular]

1761. MAR08023
   [protein]-L-lysine [cytosol] -> [protein]-L-lysine [extracellular] Closed in the default model.

1762. Peptide (Lysine) Nuclear Transport via Diffusion, EC 3.1.4.17
   [protein]-L-lysine [extracellular] -> [protein]-L-lysine [nucleus] Closed in the default model.

1763. MAR08024
   [protein]-L-lysine [cytosol] <-> [protein]-L-lysine [nucleus]

1764. MAR08031
   debrisoquin [cytosol] <-> debrisoquin [extracellular]
   Genes: SLC22A2

1765. MAR08033
   4-hydroxy-debrisoquine [cytosol] <-> 4-hydroxy-debrisoquine [extracellular]

1766. MAR08035
   4-nitrocatechol [cytosol] -> 4-nitrocatechol [extracellular] Closed in the default model.

1767. MAR08039
   coumarin [cytosol] -> coumarin [extracellular] Closed in the default model.

1768. MAR08041
   umbelliferone [cytosol] -> umbelliferone [extracellular] Closed in the default model.

1769. MAR08042
   antipyrine [cytosol] <-> antipyrine [extracellular]

1770. MAR08044
   edaravone [cytosol] <-> edaravone [extracellular]

1771. MAR08045
   omeprazole [cytosol] <-> omeprazole [extracellular]

1772. MAR08047
   5-hydroxy-omeprazole [cytosol] <-> 5-hydroxy-omeprazole [extracellular]

1773. MAR08048
   paclitaxel [cytosol] -> paclitaxel [extracellular] Closed in the default model.

1774. MAR08050
   6-hydroxypaclitaxel [cytosol] -> 6-hydroxypaclitaxel [extracellular] Closed in the default model.

1775. MAR08051
   tolbutamide [cytosol] -> tolbutamide [extracellular] Closed in the default model.

1776. MAR08053
   4-hydroxy-tolbutamide [cytosol] -> 4-hydroxy-tolbutamide [extracellular] Closed in the default model.

1777. MAR08054
   nifedipine [cytosol] -> nifedipine [extracellular] Closed in the default model.

1778. MAR08056
   hydroxy-nifedipine [cytosol] -> hydroxy-nifedipine [extracellular] Closed in the default model.

1779. MAR08057
   ebastine [cytosol] -> ebastine [extracellular] Closed in the default model.

1780. MAR08061
   hydroxylated-ebastine [cytosol] -> hydroxylated-ebastine [extracellular] Closed in the default model.

1781. MAR08073
   deoxyribose [cytosol] -> deoxyribose [extracellular] Closed in the default model.

1782. MAR08079
   2-methylcitrate [cytosol] <-> 2-methylcitrate [extracellular]

1783. MAR08080
   3,4-dihydroxyphenylethyleneglycol [cytosol] <-> 3,4-dihydroxyphenylethyleneglycol [extracellular]

1784. MAR08095
   norepinephrine sulfate [cytosol] -> norepinephrine sulfate [extracellular]

1785. MAR08101
   4-nitrophenyl-sulfate [cytosol] -> 4-nitrophenyl-sulfate [extracellular] Closed in the default model.

1786. MAR08103
   4-pyridoxate [cytosol] + ATP [cytosol] + H2O [cytosol] -> 4-pyridoxate [extracellular] + ADP [cytosol] + H+ [cytosol] + Pi [cytosol]

1787. MAR08104
   5-alpha-dihydrotestosterone [cytosol] <-> 5-alpha-dihydrotestosterone [extracellular]

1788. MAR08154
   gal-glcnac-gal-globoside [cytosol] -> gal-glcnac-gal-globoside [extracellular] Closed in the default model.

1789. MAR08158
   sialyl(1,3)-sialyl(2,6)-galactosylgloboside [cytosol] <-> sialyl(1,3)-sialyl(2,6)-galactosylgloboside [extracellular]

1790. MAR08161
   sialyl(2,3)-sialyl(2,6)-galactosylgloboside [cytosol] <-> sialyl(2,3)-sialyl(2,6)-galactosylgloboside [extracellular]

1791. MAR08164
   disialylgalactosylgloboside [cytosol] <-> disialylgalactosylgloboside [extracellular]

1792. MAR08214
   digalactosylceramidesulfate [cytosol] -> digalactosylceramidesulfate [extracellular] Closed in the default model.

1793. MAR08223
   fucosyl-galactosylgloboside [cytosol] -> fucosyl-galactosylgloboside [extracellular] Closed in the default model.

1794. MAR08225
   acetyl-CoA [cytosol] <-> acetyl-CoA [Golgi apparatus]
   Genes: SLC33A1

1795. MAR08229
   9-O-acetylated-GD3 [cytosol] <-> 9-O-acetylated-GD3 [extracellular]

1796. MAR08231
   9-O-acetylated-GT3 [cytosol] <-> 9-O-acetylated-GT3 [extracellular]

1797. MAR08240
   sphinganine-1-phosphate [cytosol] <-> sphinganine-1-phosphate [extracellular]

1798. MAR08247
   sphingosylphosphorylcholine [cytosol] -> sphingosylphosphorylcholine [extracellular] Closed in the default model.

1799. MAR08253
   galgalgalthcrm heparan sulfate [cytosol] -> galgalgalthcrm heparan sulfate [extracellular] Closed in the default model.

1800. MAR08266
   fucacgalfucgalacglcgalgluside heparan sulfate [cytosol] -> fucacgalfucgalacglcgalgluside heparan sulfate [extracellular] Closed in the default model.

1801. MAR08270
   fucgalfucgalacglcgalgluside heparan sulfate [cytosol] -> fucgalfucgalacglcgalgluside heparan sulfate [extracellular] Closed in the default model.

1802. MAR08273
   glycolipid [cytosol] -> glycolipid [extracellular] Closed in the default model.

1803. MAR08283
   galfuc12gal14acglcgalgluside heparan sulfate [cytosol] -> galfuc12gal14acglcgalgluside heparan sulfate [extracellular] Closed in the default model.

1804. MAR08290
   type III A glycolipid [cytosol] -> type III A glycolipid [extracellular] Closed in the default model.

1805. MAR08297
   type IIIAb [cytosol] -> type IIIAb [extracellular] Closed in the default model.

1806. MAR08300
   galfucgalacglcgal14acglcgalgluside heparan sulfate [cytosol] -> galfucgalacglcgal14acglcgalgluside heparan sulfate [extracellular] Closed in the default model.

1807. MAR08304
   galgalfucfucgalacglcgalacglcgal14acglcgalgluside heparan sulfate [cytosol] -> galgalfucfucgalacglcgalacglcgal14acglcgalgluside heparan sulfate [extracellular] Closed in the default model.

1808. MAR08311
   fucfucfucgalacglc13galacglcgal14acglcgalgluside heparan sulfate [cytosol] <-> fucfucfucgalacglc13galacglcgal14acglcgalgluside heparan sulfate [extracellular]

1809. MAR08313
   fucfuc132galacglcgal14acglcgalgluside heparan sulfate [cytosol] -> fucfuc132galacglcgal14acglcgalgluside heparan sulfate [extracellular] Closed in the default model.

1810. MAR08315
   fucfucfucgalacglcgal14acglcgalgluside heparan sulfate [cytosol] -> fucfucfucgalacglcgal14acglcgalgluside heparan sulfate [extracellular] Closed in the default model.

1811. MAR08321
   IV3Neu5Ac,III4Fuc-Lc4Cer [cytosol] -> IV3Neu5Ac,III4Fuc-Lc4Cer [extracellular] Closed in the default model.

1812. MAR08324
   lacto-N-fucopentaosyl-III-ceramide [cytosol] -> lacto-N-fucopentaosyl-III-ceramide [extracellular] Closed in the default model.

1813. MAR08329
   3,8-LD1 [cytosol] <-> 3,8-LD1 [extracellular]

1814. MAR08336
   III3Fuc-nLc6Cer [cytosol] -> III3Fuc-nLc6Cer [extracellular] Closed in the default model.

1815. MAR08339
   VI3NeuAc-nLc6Cer [cytosol] -> VI3NeuAc-nLc6Cer [extracellular] Closed in the default model.

1816. MAR08340
   L-arabinose [cytosol] <-> L-arabinose [extracellular]

1817. MAR08343
   L-arabitol [cytosol] -> L-arabitol [extracellular]

1818. MAR08374
   chitin-component [cytosol] -> chitin-component [extracellular] Closed in the default model.

1819. MAR08408
   H2O2 [cytosol] <-> H2O2 [extracellular]

1820. MAR08420
   2,6-dimethylheptanoyl-carnitine [cytosol] -> 2,6-dimethylheptanoyl-carnitine [extracellular] Closed in the default model.

1821. MAR08520
   1-alkyl-2-lysoglycerol-3-phosphocholine [cytosol] <-> 1-alkyl-2-lysoglycerol-3-phosphocholine [extracellular]

1822. MAR08536
   tyramine-O-sulfate [cytosol] -> tyramine-O-sulfate [extracellular] Closed in the default model.

1823. MAR08567
   maltodecaose [cytosol] -> maltodecaose [extracellular] Closed in the default model.

1824. MAR08586
   maltose [cytosol] <-> maltose [extracellular]
   Genes: SLC2A3

1825. MAR08593
   androsterone [cytosol] <-> androsterone [extracellular]

1826. MAR08595
   limonene [cytosol] <-> limonene [extracellular]

1827. MAR08597
   (-)-trans-carveol [cytosol] <-> (-)-trans-carveol [extracellular]

1828. MAR08599
   perillyl alcohol [cytosol] -> perillyl alcohol [extracellular] Closed in the default model.

1829. MAR08600
   (+)-alpha-pinene [cytosol] -> (+)-alpha-pinene [extracellular] Closed in the default model.

1830. MAR08602
   alpha-pinene-oxide [cytosol] -> alpha-pinene-oxide [extracellular] Closed in the default model.

1831. MAR08612
   aquacob(III)alamin [extracellular] -> aquacob(III)alamin [cytosol]

1832. MAR08636
   cytosine [cytosol] <-> cytosine [extracellular]
   Genes: SLC29A2

1833. MAR08678
   cortisol [cytosol] <-> cortisol [extracellular]

1834. MAR08679
   corticosterone [cytosol] <-> corticosterone [extracellular]

1835. MAR08686
   3-mercaptolactate-cysteine-disulfide [cytosol] -> 3-mercaptolactate-cysteine-disulfide [extracellular] Closed in the default model.

1836. MAR08696
   beta-carotene [cytosol] <-> beta-carotene [extracellular]

1837. MAR08723
   dopamine-3-O-sulfate [cytosol] -> dopamine-3-O-sulfate [extracellular]

1838. MAR08732
   3 Na+ [extracellular] + selenate [extracellular] -> 3 Na+ [cytosol] + selenate [cytosol]
   Genes: SLC13A1 Closed in the default model.

1839. MAR08760
   D-tagatose [extracellular] -> D-tagatose [cytosol] Closed in the default model.

1840. MAR08797
   phenylacetylglutamine [cytosol] <-> phenylacetylglutamine [extracellular]

1841. MAR08846
   dehydroascorbic acid [cytosol] -> dehydroascorbic acid [extracellular]
   Genes: SLC2A3 or SLC2A1 or SLC2A4 Closed in the default model.

1842. MAR08849
   3,5,3-triiodothyronine-4-sulfate [cytosol] -> 3,5,3-triiodothyronine-4-sulfate [extracellular] Closed in the default model.

1843. MAR08850
   ATP [cytosol] + H2O [cytosol] + testosterone glucuronide [cytosol] -> ADP [cytosol] + H+ [cytosol] + Pi [cytosol] + testosterone glucuronide [extracellular]
   Genes: ABCC1

1844. MAR08852
   testosterone [cytosol] <-> testosterone [extracellular]

1845. MAR08853
   3 Na+ [extracellular] + thiosulfate [extracellular] -> 3 Na+ [cytosol] + thiosulfate [cytosol]
   Genes: SLC13A1 Closed in the default model.

1846. MAR08854
   thromboxane A2 [cytosol] <-> thromboxane A2 [extracellular]

1847. MAR08861
   H2O [cytosol] + urea [cytosol] -> H2O [extracellular] + urea [extracellular]
   Genes: SLC14A2 or SLC14A1 Closed in the default model.

1848. MAR08863
   12-hydroxydodecanoic acid [cytosol] -> 12-hydroxydodecanoic acid [extracellular] Closed in the default model.

1849. MAR08864
   14-hydroxytetradecanoic acid [cytosol] -> 14-hydroxytetradecanoic acid [extracellular] Closed in the default model.

1850. MAR08865
   16-hydroxyhexadecanoic acid [cytosol] -> 16-hydroxyhexadecanoic acid [extracellular] Closed in the default model.

1851. MAR08866
   19-hydroxytestosterone [cytosol] -> 19-hydroxytestosterone [extracellular] Closed in the default model.

1852. MAR08869
   aflatoxin B1-exo-8,9-epoxide [cytosol] -> aflatoxin B1-exo-8,9-epoxide [extracellular] Closed in the default model.

1853. MAR08870
   estradiol-17beta [cytosol] <-> estradiol-17beta [extracellular]

1854. MAR08873
   IV3NeuAc,III3Fuc-nLc4Cer [cytosol] -> IV3NeuAc,III3Fuc-nLc4Cer [extracellular] Closed in the default model.

1855. MAR08878
   globoside [cytosol] <-> globoside [extracellular]

1856. MAR08881
   GD1beta [cytosol] <-> GD1beta [extracellular]

1857. MAR08883
   GD1c [cytosol] <-> GD1c [extracellular]

1858. MAR08889
   betaine [extracellular] + 2 Na+ [extracellular] -> betaine [cytosol] + 2 Na+ [cytosol]
   Genes: SLC6A12 Closed in the default model.

1859. MAR08892, EC 3.6.3.10
   ATP [cytosol] + H2O [cytosol] + K+ [extracellular] -> ADP [cytosol] + H+ [cytosol] + K+ [cytosol] + Pi [cytosol]
   Genes: (ATP4A and ATP4B) or (ATP12A and ATP4B) Closed in the default model.

1860. MAR08893
   glycerate [cytosol] -> glycerate [extracellular]

1861. MAR08896
   GP1calpha [cytosol] <-> GP1calpha [extracellular]

1862. MAR08898
   GP1c [cytosol] -> GP1c [extracellular] Closed in the default model.

1863. MAR08899
   GQ1balpha [cytosol] <-> GQ1balpha [extracellular]

1864. MAR08901
   GQ1b [cytosol] <-> GQ1b [extracellular]

1865. MAR08903
   GT1a [cytosol] -> GT1a [extracellular] Closed in the default model.

1866. MAR08905
   4-hydroxy-17beta-estradiol [cytosol] -> 4-hydroxy-17beta-estradiol [extracellular] Closed in the default model.

1867. MAR08907
   4-hydroxyphenylacetate [cytosol] <-> 4-hydroxyphenylacetate [extracellular]

1868. MAR08913
   lactose [Golgi apparatus] -> lactose [cytosol] Closed in the default model.

1869. MAR08763
   lactose [cytosol] -> lactose [lysosome] Closed in the default model.

1870. MAR08925
   Na+ [extracellular] + NH3 [cytosol] -> Na+ [cytosol] + NH3 [extracellular]
   Genes: SLC9A3 or SLC9A1 or SLC9A2 Closed in the default model.

1871. MAR08927
   (1R,2S)-naphthalene 1,2-oxide [cytosol] -> (1R,2S)-naphthalene 1,2-oxide [extracellular] Closed in the default model.

1872. MAR08931
   progesterone [cytosol] <-> progesterone [extracellular]

1873. MAR09173
   XTP [cytosol] <-> XTP [extracellular]

1874. MAR09175
   itaconate [cytosol] -> itaconate [extracellular] Closed in the default model.

1875. MAR09176
   estriol [cytosol] <-> estriol [extracellular]

1876. MAR09182
   D-arginine [cytosol] <-> D-arginine [extracellular]

1877. MAR09183
   ADP-glucose [cytosol] <-> ADP-glucose [extracellular]

1878. MAR09184
   ADP-mannose [cytosol] <-> ADP-mannose [extracellular]

1879. MAR09185
   D-ribulose [cytosol] <-> D-ribulose [extracellular]

1880. MAR09187
   glucose-1,6-bisphosphate [cytosol] <-> glucose-1,6-bisphosphate [extracellular]

1881. MAR09188
   hyodeoxycholate [cytosol] -> hyodeoxycholate [extracellular] Closed in the default model.

1882. MAR09189
   glycodeoxycholate [cytosol] -> glycodeoxycholate [extracellular] Closed in the default model.

1883. MAR09192
   adrenaline [cytosol] -> adrenaline [extracellular]
   Genes: SLC22A2 or SLC29A4 or SLC22A1 Closed in the default model.

1884. MAR09193
   agmatine [cytosol] -> agmatine [extracellular]
   Genes: SLC22A2 Closed in the default model.

1885. MAR09608
   lipoic acid [extracellular] + 2 Na+ [extracellular] -> lipoic acid [cytosol] + 2 Na+ [cytosol]
   Genes: SLC5A6

1886. MAR09610
   Na+ [extracellular] + succinate [extracellular] -> Na+ [cytosol] + succinate [cytosol]
   Genes: SLC13A2 Closed in the default model.

1887. MAR09636
   L-iduronic acid [cytosol] -> L-iduronic acid [extracellular]

1888. MAR09638
   4-aminobutanal [cytosol] -> 4-aminobutanal [extracellular] Closed in the default model.

1889. MAR09639
   alloxan [cytosol] -> alloxan [extracellular] Closed in the default model.

1890. MAR09641
   sphingosine [cytosol] <-> sphingosine [extracellular]

1891. MAR09642
   ADP-ribose-2-phosphate [cytosol] -> ADP-ribose-2-phosphate [extracellular] Closed in the default model.

1892. MAR09643
   G00040 [cytosol] -> G00040 [extracellular] Closed in the default model.

1893. MAR09644
   G00079 [cytosol] -> G00079 [extracellular] Closed in the default model.

1894. MAR09645
   G00082 [cytosol] <-> G00082 [extracellular]

1895. MAR09647
   V3(NeuAc)2-Gb5Cer [cytosol] <-> V3(NeuAc)2-Gb5Cer [extracellular]

1896. MAR09651
   G00086 [cytosol] -> G00086 [extracellular] Closed in the default model.

1897. MAR09652
   homovanillate [cytosol] -> homovanillate [extracellular] Closed in the default model.

1898. MAR09656
   4-hydroxyretinoic acid [cytosol] -> 4-hydroxyretinoic acid [extracellular] Closed in the default model.

1899. MAR09657
   3-deoxy-D-glycero-D-galacto-2-nonulosonic acid [cytosol] <-> 3-deoxy-D-glycero-D-galacto-2-nonulosonic acid [extracellular]

1900. MAR09659
   eumelanin [cytosol] -> eumelanin [extracellular] Closed in the default model.

1901. MAR09720
   dolichol [cytosol] -> dolichol [extracellular] Closed in the default model.

1902. MAR09728
   glycogen [cytosol] <-> glycogen [extracellular]

1903. MAR04312
   D-glucitol [cytosol] <-> D-glucitol [extracellular]
   Genes: ARCN1 or COPE or COPA or COPB1 or COPG2 or COPG1 or COPB2

1904. MAR08430
   creatine-phosphate [mitochondria] -> creatine-phosphate [cytosol] Closed in the default model.

1905. Transport of Creatine Phosphate, Extracellular (Assumed Diffusion)
   creatine-phosphate [cytosol] -> creatine-phosphate [extracellular] Closed in the default model.

1906. MAR08070
   (S)-3-sulfolactate [mitochondria] -> (S)-3-sulfolactate [cytosol]

1907. MAR08071
   (S)-3-sulfolactate [cytosol] -> (S)-3-sulfolactate [extracellular]

1908. MAR09015
   SAM [cytosol] -> SAM [mitochondria]
   Genes: SLC25A26
   Evidence: PMID 14674884

1909. MAR09019
   CDP [cytosol] -> CDP [mitochondria] Closed in the default model.

1910. MAR00166
   pentanoyl-CoA [cytosol] <-> pentanoyl-CoA [mitochondria]

1911. MAR00172
   heptanoyl-CoA [cytosol] -> heptanoyl-CoA [mitochondria] Closed in the default model.

1912. MAR00175
   octanoyl-CoA [cytosol] -> octanoyl-CoA [mitochondria] Closed in the default model.

1913. MAR00178
   nonanoyl-CoA [cytosol] -> nonanoyl-CoA [mitochondria] Closed in the default model.

1914. MAR00182
   decanoyl-CoA [cytosol] <-> decanoyl-CoA [mitochondria]

1915. MAR00185
   undecanoyl-CoA [cytosol] -> undecanoyl-CoA [mitochondria] Closed in the default model.

1916. MAR00578
   acyl-CoA pool [cytosol] -> acyl-CoA pool [mitochondria]
   Evidence: PMID 1550861

1917. MAR00587
   CL pool [cytosol] <-> CL pool [mitochondria]

1918. MAR00962
   5(S)-HPETE [cytosol] <-> 5(S)-HPETE [mitochondria]

1919. MAR01145
   5-oxo-6-trans-LTB4 [cytosol] <-> 5-oxo-6-trans-LTB4 [mitochondria]

1920. MAR01173
   3-oxo-10(R)-hydroxy-octadeca-(6E,8E,12Z)-trienoate [cytosol] <-> 3-oxo-10(R)-hydroxy-octadeca-(6E,8E,12Z)-trienoate [mitochondria]

1921. MAR01187
   5-oxo-(6E)-12-epi-LTB4 [cytosol] <-> 5-oxo-(6E)-12-epi-LTB4 [mitochondria]

1922. MAR01215
   3-oxo-10(S)-hydroxy-octadeca-(6E,8E,12Z)-trienoate [cytosol] <-> 3-oxo-10(S)-hydroxy-octadeca-(6E,8E,12Z)-trienoate [mitochondria]

1923. MAR01243
   20-COOH-10,11-dihydro-LTB4 [cytosol] <-> 20-COOH-10,11-dihydro-LTB4 [mitochondria]

1924. MAR01267
   10,11-dihydro-LTB4-CoA [cytosol] -> 10,11-dihydro-LTB4-CoA [mitochondria] Closed in the default model.

1925. MAR01284
   10,11-dihydro-12-epi-LTB4 [cytosol] -> 10,11-dihydro-12-epi-LTB4 [mitochondria] Closed in the default model.

1926. MAR01572
   HMG-CoA [cytosol] <-> HMG-CoA [mitochondria]

1927. MAR01602
   5beta-cholestan-3alpha,7alpha,12alpha-triol [cytosol] -> 5beta-cholestan-3alpha,7alpha,12alpha-triol [mitochondria]
   Evidence: PMID 12543708 Closed in the default model.

1928. MAR01925
   cholesterol-STAR [cytosol] -> cholesterol-STAR [mitochondria] Closed in the default model.

1929. MAR01930
   isocaproic-aldehyde [mitochondria] -> isocaproic-aldehyde [cytosol]

1930. MAR08100
   isocaproic-aldehyde [cytosol] <-> isocaproic-aldehyde [extracellular]

1931. MAR01936
   pregnenolone [cytosol] <-> pregnenolone [mitochondria]

1932. MAR01994
   11-deoxycortisol [cytosol] -> 11-deoxycortisol [mitochondria]
   Evidence: PMID 15583024 Closed in the default model.

1933. MAR01997
   cortisol [cytosol] <-> cortisol [mitochondria]

1934. MAR02008
   11-deoxycorticosterone [cytosol] -> 11-deoxycorticosterone [mitochondria]
   Evidence: PMID 15583024

1935. MAR02012
   aldosterone [mitochondria] -> aldosterone [cytosol]

1936. MAR02013
   aldosterone [cytosol] <-> aldosterone [extracellular]

1937. MAR02065
   estrone-2,3-quinone [cytosol] <-> estrone-2,3-quinone [mitochondria]

1938. MAR02080
   estrone-3,4-quinone [cytosol] <-> estrone-3,4-quinone [mitochondria]

1939. MAR02094
   17beta-estradiol-3,4-quinone [cytosol] + H+ [inner mitochondria] -> 17beta-estradiol-3,4-quinone [mitochondria] + H+ [mitochondria]

1940. MAR02105
   17beta-estradiol-2,3-quinone [cytosol] <-> 17beta-estradiol-2,3-quinone [mitochondria]

1941. MAR03762
   2-methyl-3-oxopropanoate [cytosol] -> 2-methyl-3-oxopropanoate [mitochondria] Closed in the default model.

1942. MAR03789
   methylmalonate [cytosol] <-> methylmalonate [mitochondria]

1943. MAR03818
   L-glutamate 5-semialdehyde [cytosol] -> L-glutamate 5-semialdehyde [mitochondria] Closed in the default model.

1944. MAR03946
   H2O2 [cytosol] -> H2O2 [mitochondria] Closed in the default model.

1945. MAR03954
   aminoacetone [mitochondria] -> aminoacetone [cytosol]

1946. Assumed Passive Diffusion into Extracellular Space
   aminoacetone [extracellular] <-> aminoacetone [cytosol]

1947. MAR04205
   thiamin-PP [cytosol] + H+ [inner mitochondria] -> H+ [mitochondria] + thiamin-PP [mitochondria] Closed in the default model.

1948. MAR04266
   nicotinamide D-ribonucleotide [cytosol] -> nicotinamide D-ribonucleotide [mitochondria] Closed in the default model.

1949. MAR04684
   phenylacetaldehyde [cytosol] + H+ [inner mitochondria] -> H+ [mitochondria] + phenylacetaldehyde [mitochondria] Closed in the default model.

1950. MAR04720
   pantetheine [cytosol] <-> pantetheine [mitochondria]

1951. MAR04729
   N-pantothenoylcysteine [cytosol] -> N-pantothenoylcysteine [mitochondria] Closed in the default model.

1952. MAR04738
   2-aminoadipate 6-semialdehyde [cytosol] + L-2-aminoadipate [mitochondria] -> 2-aminoadipate 6-semialdehyde [mitochondria] + L-2-aminoadipate [cytosol] Closed in the default model.

1953. MAR04754
   protoporphyrinogen IX [cytosol] -> protoporphyrinogen IX [mitochondria]
   Genes: ABCB6 Closed in the default model.

1954. MAR04756
   protoporphyrin [cytosol] <-> protoporphyrin [mitochondria]
   Genes: ABCB6

1955. MAR04760
   heme [cytosol] -> heme [mitochondria]
   Genes: ABCB6
   Evidence: PMID 17785948 Closed in the default model.

1956. MAR04843
   GDP [cytosol] + GTP [mitochondria] -> GDP [mitochondria] + GTP [cytosol]
   Genes: ALDH3A1 or ALDH3B2 or ALDH1A3
   Evidence: PMID 11078702 Closed in the default model.

1957. MAR04850
   dUMP [mitochondria] -> dUMP [cytosol]
   Evidence: PMID 12657464, 14519855, 16194150 Closed in the default model.

1958. MAR07859
   dUMP [cytosol] <-> dUMP [nucleus]

1959. MAR04870
   malonate [cytosol] + Pi [mitochondria] -> malonate [mitochondria] + Pi [cytosol]
   Genes: SLC25A10
   Evidence: PMID 14598172, 10585886, 4424886, 4441366, 5099217, 8329439 Closed in the default model.

1960. MAR04871
   malonate [cytosol] + sulfate [mitochondria] -> malonate [mitochondria] + sulfate [cytosol]
   Genes: SLC25A10
   Evidence: PMID 14598172, 10585886, 4424886, 4441366, 5099217, 8329439 Closed in the default model.

1961. MAR04872
   malonate [cytosol] + sulfite [mitochondria] -> malonate [mitochondria] + sulfite [cytosol]
   Genes: SLC25A10
   Evidence: PMID 14598172, 10585886, 4424886, 4441366, 5099217, 8329439 Closed in the default model.

1962. MAR04874
   NH3 [cytosol] <-> NH3 [mitochondria]
   Evidence: PMID 3888072

1963. MAR04888
   H2O [cytosol] <-> H2O [mitochondria]
   Genes: AQP8
   Evidence: PMID 3888072, 4684694

1964. MAR04898
   O2 [cytosol] <-> O2 [mitochondria]

1965. MAR04905
   ATP [cytosol] + Pi [mitochondria] -> ATP [mitochondria] + Pi [cytosol]
   Evidence: PMID 8132483 Closed in the default model.

1966. MAR04914
   CoA [cytosol] <-> CoA [mitochondria]
   Genes: SLC25A16 or SLC25A42
   Evidence: PMID 14598172, 19429682

1967. MAR04922
   CO2 [cytosol] <-> CO2 [mitochondria]
   Evidence: PMID 3888072, 911815

1968. MAR04951
   urea [cytosol] <-> urea [mitochondria]
   Genes: AQP9
   Evidence: PMID 10505683, 10747366, 11546670, 12571750, 12856182, 8514890, 9124577

1969. MAR04979
   thymine [cytosol] -> thymine [mitochondria]
   Evidence: PMID 12838422, 168203, 3728675, 8438778, 12006583, 14747464, 16595656, 17187757, 17279066, 6778226, 7479738, 7419607, 1260500

1970. MAR04998
   dGMP [mitochondria] -> dGMP [cytosol] Closed in the default model.

1971. MAR05014
   dihydrothymine [mitochondria] -> dihydrothymine [cytosol]
   Evidence: PMID 1260500

1972. Transport of 5, 6-Dihydrothymine, Sodium Symport, EC 3.1.1.4
   dihydrothymine [cytosol] + Na+ [cytosol] <-> Na+ [extracellular] + dihydrothymine [extracellular]

1973. Transport of 5, 6-Dihydrothymine, Diffusion, EC 3.1.1.4
   dihydrothymine [cytosol] -> dihydrothymine [extracellular] Closed in the default model.

1974. MAR05022
   NH4+ [cytosol] -> NH4+ [mitochondria]
   Genes: RHAG or RHBG or RHCG Closed in the default model.

1975. MAR05036
   guanosine [mitochondria] -> guanosine [cytosol]
   Genes: SLC29A1
   Evidence: PMID 12838422, 12006583, 14747464, 16595656, 17187757, 17279066, 7479738

1976. MAR05037
   guanosine [cytosol] <-> guanosine [extracellular]
   Genes: SLC29A1 or SLC29A2
   Evidence: PMID 12838422, 12006583, 14747464, 16595656, 17187757, 17279066, 7479738

1977. MAR05129
   guanosine [extracellular] + Na+ [extracellular] -> guanosine [cytosol] + Na+ [cytosol]
   Genes: SLC28A2 or SLC28A3
   Evidence: PMID 12856181, 10772724 Closed in the default model.

1978. MAR07729
   guanosine [cytosol] -> guanosine [lysosome]
   Genes: SLC29A3 Closed in the default model.

1979. MAR06360
   guanosine [extracellular] + 2 Na+ [extracellular] -> guanosine [cytosol] + 2 Na+ [cytosol]
   Genes: SLC28A3
   Evidence: PMID 12856181 Closed in the default model.

1980. Guanosine Transport in via Proton Symport Reversible
   guanosine [extracellular] + H+ [extracellular] -> guanosine [cytosol] + H+ [cytosol]
   Genes: SLC28A3 Closed in the default model.

1981. MAR05043
   Pi [cytosol] + H+ [inner mitochondria] -> H+ [mitochondria] + Pi [mitochondria]
   Genes: SLC25A3
   Evidence: PMID 14598172, 18406340, 2670944, 8132483

1982. MAR05222
   mitoApo-[ACP] [cytosol] -> mitoApo-[ACP] [mitochondria] Closed in the default model.

1983. MAR05225
   STAR [mitochondria] -> STAR [cytosol] Closed in the default model.

1984. MAR05224
   STAR [cytosol] -> STAR [lysosome] Closed in the default model.

1985. MAR05304
   dTMP [cytosol] -> dTMP [mitochondria]
   Evidence: PMID 17124168 Closed in the default model.

1986. MAR05361
   propanoyl-CoA [cytosol] -> propanoyl-CoA [mitochondria] Closed in the default model.

1987. MAR06328
   ADP [cytosol] + ATP [mitochondria] <-> ADP [mitochondria] + ATP [cytosol]
   Genes: SLC25A5 or SLC25A4 or SLC25A6
   Evidence: PMID 1459, 18406340, 8132483, 14598172

1988. MAR06338
   ATP [mitochondria] + dATP [cytosol] -> ATP [cytosol] + dATP [mitochondria]
   Genes: SLC25A19
   Evidence: PMID 14598172

1989. MAR06339
   ATP [mitochondria] + dGTP [cytosol] -> ATP [cytosol] + dGTP [mitochondria]
   Genes: SLC25A19
   Evidence: PMID 14598172

1990. MAR06340
   ATP [mitochondria] + dUTP [cytosol] -> ATP [cytosol] + dUTP [mitochondria]
   Genes: SLC25A19
   Evidence: PMID 14598172

1991. MAR06341
   ADP [mitochondria] + dATP [cytosol] -> ADP [cytosol] + dATP [mitochondria]
   Genes: SLC25A19
   Evidence: PMID 14598172

1992. MAR06342
   ADP [mitochondria] + dGTP [cytosol] -> ADP [cytosol] + dGTP [mitochondria]
   Genes: SLC25A19
   Evidence: PMID 14598172

1993. MAR06343
   ADP [mitochondria] + dUTP [cytosol] -> ADP [cytosol] + dUTP [mitochondria]
   Genes: SLC25A19
   Evidence: PMID 14598172

1994. MAR06438
   3-carboxy-alpha-chromanol [cytosol] <-> 3-carboxy-alpha-chromanol [mitochondria]

1995. MAR06454
   gamma-carboxyethyl-hydroxychroman [mitochondria] -> gamma-carboxyethyl-hydroxychroman [cytosol]

1996. MAR06469
   13-carboxy-gamma-tocopherol [cytosol] -> 13-carboxy-gamma-tocopherol [mitochondria]

1997. MAR06513
   FAD [mitochondria] + FADH2 [cytosol] -> FAD [cytosol] + FADH2 [mitochondria] Closed in the default model.

1998. MAR06517
   hydrogen-cyanide [cytosol] <-> hydrogen-cyanide [mitochondria]

1999. MAR06890
   4-hydroxybenzoate [cytosol] <-> 4-hydroxybenzoate [mitochondria]

2000. MAR06902
   all-trans-decaprenyl-diphosphate [cytosol] <-> all-trans-decaprenyl-diphosphate [mitochondria]

2001. MAR07638
   H+ [cytosol] -> H+ [mitochondria]
   Genes: SLC25A14 or UCP1 or SLC25A27 or UCP3 or UCP2 Closed in the default model.

2002. MAR07708
   glyoxalate [cytosol] -> glyoxalate [mitochondria] Closed in the default model.

2003. MAR07757
   succinyl-CoA [cytosol] + H+ [inner mitochondria] -> H+ [mitochondria] + succinyl-CoA [mitochondria]
   Genes: DBI

2004. MAR07769
   SAH [cytosol] + SAM [mitochondria] <-> SAH [mitochondria] + SAM [cytosol]
   Genes: SLC25A26
   Evidence: PMID 14674884

2005. MAR07833
   ATP [mitochondria] + dTTP [cytosol] -> ATP [cytosol] + dTTP [mitochondria]
   Genes: SLC25A19

2006. MAR07834
   ADP [mitochondria] + dTTP [cytosol] -> ADP [cytosol] + dTTP [mitochondria]
   Genes: SLC25A19

2007. MAR07845
   ADP [mitochondria] + dCTP [cytosol] -> ADP [cytosol] + dCTP [mitochondria]
   Genes: SLC25A19

2008. MAR07846
   ATP [mitochondria] + dCTP [cytosol] -> ATP [cytosol] + dCTP [mitochondria]
   Genes: SLC25A19

2009. MAR07914
   10-formyl-THF-glu(5) [mitochondria] -> 10-formyl-THF-glu(5) [cytosol] Closed in the default model.

2010. MAR07915
   10-formyl-THF-glu(5) [cytosol] -> 10-formyl-THF-glu(5) [lysosome] Closed in the default model.

2011. MAR07917
   10-formyl-THF-glu(6) [mitochondria] -> 10-formyl-THF-glu(6) [cytosol] Closed in the default model.

2012. MAR07918
   10-formyl-THF-glu(6) [cytosol] -> 10-formyl-THF-glu(6) [lysosome] Closed in the default model.

2013. MAR07923
   10-formyl-THF-glu(7) [mitochondria] -> 10-formyl-THF-glu(7) [cytosol] Closed in the default model.

2014. MAR07924
   10-formyl-THF-glu(7) [cytosol] -> 10-formyl-THF-glu(7) [lysosome] Closed in the default model.

2015. MAR07995
   vitamin D2 [cytosol] <-> vitamin D2 [mitochondria]

2016. MAR07998
   25-hydroxyvitamin D2 [cytosol] <-> 25-hydroxyvitamin D2 [mitochondria]

2017. MAR08000
   (24R)-24,25-dihydroxycalciol [mitochondria] -> (24R)-24,25-dihydroxycalciol [cytosol] Closed in the default model.

2018. MAR08007
   (24R)-24,25-dihydroxycalciol [cytosol] -> (24R)-24,25-dihydroxycalciol [extracellular] Closed in the default model.

2019. MAR08001
   24R,25-dihyoxyvitamin D2 [mitochondria] -> 24R,25-dihyoxyvitamin D2 [cytosol] Closed in the default model.

2020. MAR08002
   24R,25-dihyoxyvitamin D2 [cytosol] -> 24R,25-dihyoxyvitamin D2 [extracellular] Closed in the default model.

2021. MAR08009
   calcidiol [cytosol] <-> calcidiol [mitochondria]

2022. MAR08089
   L-3-amino-isobutanoate [mitochondria] -> L-3-amino-isobutanoate [cytosol]
   Genes: ABAT

2023. MAR08090
   L-3-amino-isobutanoate [cytosol] -> L-3-amino-isobutanoate [extracellular] Closed in the default model.

2024. 3-Amino-Isobutyrate Transport, Sodium Symport
   L-3-amino-isobutanoate [extracellular] + 2 Na+ [extracellular] <-> L-3-amino-isobutanoate [cytosol] + 2 Na+ [cytosol]
   Evidence: PMID 21501141, 15058382, 18195088

2025. 3-Amino-Isobutyrate Transport, Proton Symport
   H+ [extracellular] + L-3-amino-isobutanoate [extracellular] -> H+ [cytosol] + L-3-amino-isobutanoate [cytosol]
   Evidence: PMID 21501141, 15058382, 18195088 Closed in the default model.

2026. MAR08120
   pentaglutamyl-folate(THF) [mitochondria] -> pentaglutamyl-folate(THF) [cytosol] Closed in the default model.